One subsystem of ASYNPD (opencobra/COBRA.papers), a genome-scale metabolic model of Homo sapiens: 15 reactions and 11 genes.

- Ubiquinone-10 [mitochondrion] + (S)-Dihydroorotate [cytosol] -> Ubiquinol-10 [mitochondrion] + Orotate [cytosol]. Dihydoorotic Acid Dehydrogenase (Quinone 10) (EC 1.3.3.1), encoded by DHODH. PMID 10727948, 9693067. _06-15-05 - EC 1.3.3.1 IT based on Bader et al, 1998, Prot. Expr. Purif,., 13,414-422  (I guess it is ubiquinone but i am not sure ) (needs FMN as cofactor) v(enzyme is located in inner-membrane of mitochondria, reaction take place in cytosol (Fig. 8 Rawls et al PMID: 10727948 )
- Diphosphate + Orotidine 5'-Phosphate <-> Orotate + 5-Phospho-Alpha-D-Ribose 1-Diphosphate in the cytosol. Orotate Phosphoribosyltransferase (EC 2.4.2.10), encoded by UMPS. PMID 3279416, 6574608, 6893554, 9042911.
- Uracil + 5-Phospho-Alpha-D-Ribose 1-Diphosphate -> Diphosphate + Uridine-5'-Monophosphate in the cytosol. Uracil Phosphoribosyltransferase (EC 2.4.2.9), encoded by UPRT.
- Deoxyadenosine Triphosphate + Deoxythymidine-5'-Phosphate <-> Deoxyadenosine Diphosphate + Deoxythymidine-5'-Diphosphate in the mitochondrion. DTMP Kinase (EC 2.7.4.9), no gene assigned. PMID 8024690.
- Deoxyadenosine Triphosphate + Deoxythymidine-5'-Diphosphate <-> Deoxyadenosine Diphosphate + Deoxythymidine-5'-Triphosphate in the cytosol. Nucleoside-Diphosphate Kinase (EC 2.7.4.6), no gene assigned. PMID 3026468.
- H+ + Phosphoenolpyruvate + Deoxythymidine-5'-Diphosphate <-> Pyruvate + Deoxythymidine-5'-Triphosphate in the cytosol. Pyruvate Kinase (EC 2.7.1.40), encoded by PKM. PMID 10585400, 8967971.
- Deoxyguanosine-5'-Triphosphate + Deoxyuridine <-> H+ + Deoxyguanosine-5'-Diphosphate + Deoxyuridine-5'-Monophosphate in the cytosol. Thymidine Kinase (EC 2.7.1.21), no gene assigned. PMID 11812127.
- Deoxyguanosine-5'-Triphosphate + Deoxyuridine <-> H+ + Deoxyguanosine-5'-Diphosphate + Deoxyuridine-5'-Monophosphate in the mitochondrion. Thymidine Kinase (EC 2.7.1.21), encoded by TK2. PMID 11812127.
- Iinosine-5'-Triphosphate + Uridine -> H+ + Inosine-5'-Diphosphate + Uridine-5'-Monophosphate in the cytosol. Urik3 (EC 2.7.1.48), no gene assigned. PMID 22041191. taken from adipocyte model
- H2O + 2 ATP + Bicarbonate + L-Glutamine -> 2 H+ + 2 ADP + Orthophosphate + L-Glutamate + Carbamoyl Phosphate in the cytosol. Carbamoyl-Phosphate Synthase (Glutamine-Hydrolysing) (EC 6.3.5.5), encoded by CAD.
- L-Aspartate + Carbamoyl Phosphate <-> H+ + Orthophosphate + N-Carbamoyl-L-Aspartate in the cytosol. Aspartate Carbamoyltransferase (Reversible) (EC 2.1.3.2), encoded by CAD. PMID 2565865, 8619816.
- H2O + (S)-Dihydroorotate <-> H+ + N-Carbamoyl-L-Aspartate in the cytosol. Dihydroorotase (EC 3.5.2.3), encoded by CAD. PMID 2565865, 8619816.
- H+ + Orotidine 5'-Phosphate -> CO2 + Uridine-5'-Monophosphate in the cytosol. Orotidine-5'-Phosphate Decarboxylase (EC 4.1.1.23), encoded by UMPS. PMID 3279416, 6574608, 6893554, 9042911.
- GTP + Cytidine -> H+ + GDP + Cytidine 5'-Monophosphate in the cytosol. HMR_4182 (EC 2.7.1.-), encoded by FAM20B or FN3KRP or NOL9 or FN3K or FGGY.
- H2O + H+ + Deoxycytidine-5'-Triphosphate -> Ammonium + Deoxyuridine-5'-Triphosphate in the cytosol. DCTP Deaminase (EC 3.5.4.13), no gene assigned.

Genes: CAD, DHODH, UMPS, TK2, PKM, FAM20B, FN3KRP, NOL9, FN3K, FGGY, UPRT

Subsystem: Pyrimidine synthesis